One subsystem of Halo_GEM_v1.1 (Halo-GEM), a genome-scale metabolic model of an organism that the file does not name: 3 reactions and 2 genes.

- 5-(methylsulfanyl)-2,3-dioxopentyl 1-phosphate => 2-hydroxy-5-(methylsulfanyl)-3-oxopent-1-enyl 1-phosphate + H+ in the cytosol. 2,3-diketo-5-methylthiopentyl-1-phosphate enolase;2,3-diketo-5-methylthio-1-phosphopentane enolase (EC 5.3.2.5), encoded by TD01GL003304.
- 2-hydroxy-5-(methylsulfanyl)-3-oxopent-1-enyl 1-phosphate + H2O => 1,2-dihydroxy-5-(methylsulfanyl)pent-1-en-3-one + phosphate in the cytosol. 2-hydroxy-3-keto-5-methylthio-phosphopentene phosphatase;2-hydroxy-3-keto-5-methylthiopentenyl-1- phosphate phosphatase (EC 3.1.3.87), encoded by TD01GL003304.
- 1,2-dihydroxy-5-(methylsulfanyl)pent-1-en-3-one + O2 => 4-(methylsulfanyl)-2-oxobutanoate + formate + H+ in the cytosol. 1,2-dihydroxy-5-(methylthio)pent-1-en-3-one:oxygen oxidoreductase (formate-forming);acireductone dioxygenase [iron(II)-requiring] (EC 1.13.11.54), encoded by TD01GL003305.

Subsystem: S-methyl-5-thio-alpha-D-ribose 1-phosphate degradation I